Peptostreptococcus_stomatis_DSM_17678 (opencobra/cobratoolbox): Citric acid cycle
Organism: Peptostreptococcus stomatis DSM 17678
12 reactions and 10 genes.

reaction | equation | compartment | EC | gene rule | PMID
aconitase | Citrate <-> Isocitrate | cytosol | 4.2.1.3 | 596315.3.peg.901 | -
aconitase (half-reaction B, Isocitrate hydro-lyase) | H2O + cis-Aconitate <-> Isocitrate | cytosol | 4.2.1.3 | unknown gene and g.2602.peg.1334 | -
isocitrate dehydrogenase NAD | NAD+ + Isocitrate <-> 2-Oxoglutarate + CO2 + NADH | cytosol | 1.1.1.286, 1.1.1.41 | 596315.3.peg.900 | -
2-oxoglutarate synthase (rev) | CO2 + Reduced ferredoxin + Succinyl-CoA <-> H+ + 2-Oxoglutarate + CoA + Oxidized ferredoxin | cytosol | - | 596315.3.peg.795 or 596315.3.peg.796 or 596315.3.peg.797 or 596315.3.peg.798 | -
aconitase (half-reaction A, Citrate hydro-lyase) | Citrate <-> H2O + cis-Aconitate | cytosol | 4.2.1.3 | unknown gene and g.2602.peg.1334 | -
Oxaloacetate synthase, reversible | H+ + CoA + Citrate <-> H2O + Acetyl-CoA + Oxaloacetate | cytosol | - | 596315.3.peg.869 | -
ITP oxaloacetate carboxy lyase adding ITP phosphoenolpyruvate forming, irreversible | Oxaloacetate + ITP(3-) -> CO2 + Phosphoenolpyruvate + IDP(3-) | cytosol | - | g.2602.peg.217 | -
fumarate reductase | Fumarate + Menaquinol 8 -> Succinate + Menaquinone 8 | cytosol | - | unknown genes and g.2602.peg.604 and unknown gene | -
succinate dehydrogenase | Succinate + FAD <-> Fumarate + FADH2 | cytosol | 1.3.5.1 | g.2602.peg.604 | -
fumarate reductase | Fumarate + 2-Demethylmenaquinol 8 -> 2-Demethylmenaquinone 8 + Succinate | cytosol | 1.3.99.1 | unknown genes and g.2602.peg.604 and unknown gene | -
succinate dehydrogenase (irreversible) | Succinate + Ubiquinone-8 -> Fumarate + Ubiquinol-8 | cytosol | - | unknown genes and g.2602.peg.604 and unknown genes | -
fumarate reductase | Fumarate + Ubiquinol-8 -> Succinate + Ubiquinone-8 | cytosol | - | - | -